Fatty acid oxidation in Homo sapiens
Subsystem of matlab (sysbiolux/ISB705MetabolicNetworkModeling), a genome-scale metabolic model of Homo sapiens. It holds 61 reactions and 65 genes.

- L-Carnitine + Propionyl-CoA <=> CoA + Propionylcarnitine in the peroxisome. "Carnitine O-Aceyltransferase, Peroxisomal", encoded by CRAT. MetaNetX MNXR96409.
- ATP + CoA + Alpha-Linolenic acid => Pyrophosphate + AMP + Alpha-Linolenoyl-CoA in the cytosol. Fatty-Acid- Coenzyme A Ligase (EC 6.2.1.3), encoded by ACSL1. MetaNetX MNXR99178.
- CoA + Octadecatrienoylcarnitine <=> L-Carnitine + Alpha-Linolenoyl-CoA in the cytosol. Carnitine O-Palmitoyltransferase (EC 2.3.1.21), encoded by CPT1A or CPT1C or CPT1B.
- Acetyl-CoA + L-Carnitine <=> CoA + L-Acetylcarnitine in the cytosol. Carnitine O-Acetyltransferase (EC 2.3.1.7), encoded by CRAT. KEGG R02396; MetaNetX MNXR96926.
- L-Carnitine + Elaidic acid <=> CoA + Elaidic carnitine in the cytosol. Carnitine O-Palmitoyltransferase (EC 2.3.1.21), encoded by CPT1A or CPT1C or CPT1B.
- ATP + CoA + Stearidonic acid => Pyrophosphate + AMP + Stearidonoyl CoA in the cytosol. Fatty-Acid- Coenzyme A Ligase, encoded by ACSL1. MetaNetX MNXR99179.
- Hydrogen Ion + Stearidonoyl CoA + Malonyl-CoA => CO2 + CoA + "3-Keto-Eicosa-8,11,14,17-All-Cis-Tetraenoyl Coenzyme A" in the cytosol. RE3110, encoded by ELOVL4 or ELOVL6 or ELOVL5 or ELOVL2. MetaNetX MNXR103792.
- Hydrogen Ion + NADPH + "3-Keto-Eicosa-8,11,14,17-All-Cis-Tetraenoyl Coenzyme A" <=> NADP + "3(S)-Hydroxy-All-Cis-8,11,14,17-Eicosatetraenoyl Coenzyme A" in the cytosol. RE3112, no gene assigned. MetaNetX MNXR103794.
- "3(S)-Hydroxy-All-Cis-8,11,14,17-Eicosatetraenoyl Coenzyme A" <=> H2O + "Eicosa-2E,8Z,11Z,14Z,17Z-Pentaenoyl Coenzyme A" in the cytosol. RE3113, no gene assigned. MetaNetX MNXR103795.
- Hydrogen Ion + NADPH + "Eicosa-2E,8Z,11Z,14Z,17Z-Pentaenoyl Coenzyme A" <=> NADP + Eicosatetranoyl coenzyme A in the cytosol. RE3106, no gene assigned. MetaNetX MNXR103790.
- ATP + CoA + Docosahexaenoic acid => Pyrophosphate + AMP + Cervonyl Coenzyme A in the cytosol. Fatty-Acid- Coenzyme A Ligase, encoded by ACSL1. MetaNetX MNXR99190.
- CoA + ATP + Butyric acid => Butyryl-CoA + AMP + Pyrophosphate in the mitochondrion. "Fatty-Acid- Coenzyme A Ligase (Butanoate), Mitochondrial" (EC 6.2.1.2), encoded by ACSM1. MetaNetX MNXR99200.
- 3 H2O + 3 NAD + 3 CoA + 3 FAD + Octanoyl-CoA => 3 Hydrogen Ion + 3 NADH + 4 Acetyl-CoA + 3 FADH in the mitochondrion. Beta Oxidation of Med/Long Chain Fatty Acid, encoded by ACADS or ACADM. MetaNetX MNXR99373.
- Acetyl-CoA + ATP + Hydrogen carbonate => Hydrogen Ion + ADP + Phosphate + Malonyl-CoA in the mitochondrion. "Acetyl Coenzyme A Carboxylase, Beta Isoform" (EC 6.4.1.2), encoded by ACACB.
- Hydrogen Ion + Malonyl-CoA => CO2 + Acetyl-CoA in the mitochondrion. "Malonyl Coenzyme A Decarboxylase, Mitochondrial" (EC 4.1.1.9), encoded by MLYCD. KEGG R00233; MetaNetX MNXR101412.
- NADP + Palmityl-CoA <=> Hydrogen Ion + NADPH + (2E)-Hexadecenoyl-CoA in the mitochondrion. Trans-Hexadec-2-Enoyl Coenzyme A Reductase (EC 1.3.1.38), encoded by PECR or MECR.
- NADP + Octanoyl-CoA <=> Hydrogen Ion + NADPH + (2E)-Octenoyl-CoA in the mitochondrion. Trans-Oct-2-Enoyl Coenzyme A Reductase, encoded by PECR or MECR.
- H2O + Diglyceride => Hydrogen Ion + Monoacylglycerol 2 + R Total in the extracellular space. "Lipase, Extracellular", encoded by LIPC. MetaNetX MNXR101203.
- H2O + Leukotriene C4 <=> L-Glutamic acid + Leukotriene D4 in the cytosol. (5-Glutamyl)-Peptide:Amino-Acid 5-Glutamyltransferase Arachidonic Acid Metabolism (EC 3.4.19.14), encoded by (GGT5 or GGT1 or GGTLC1 or GGT2P or LOC102724197 or GGT7 or GGT6) or ((GGT5 or GGT1 or GGTLC1 or GGT2P or LOC102724197 or GGT7 or GGT6) and GGTLC2). MetaNetX MNXR100134.
- ATP + 8 Hydrogen Ion + CoA + Stearidonic acid => AMP + Pyrophosphate + Stearoyl-CoA in the endoplasmic reticulum. Long-Chain-Fatty-Acid---Coa Ligase, encoded by ACSL4 or ACSL3 or ACSBG2 or SLC27A2 or ACSL1 or ACSL6 or ACSL5.
- ATP [cytosol] + CoA [cytosol] + Erucic acid [extracellular space] => Pyrophosphate [cytosol] + AMP [cytosol] + 13-Docosenoyl Coenzyme A [cytosol]. Absorption Or Uptake of 13-Docosenoic Acid into Cells, encoded by SLC27A1 or SLC27A2 or SLC27A3 or SLC27A4 or SLC27A5 or SLC27A6.
- ATP + CoA + Behenic acid => Pyrophosphate + AMP + Docosanoyl-CoA in the cytosol. Activation of Docosanoic Acid for Transport, encoded by ACSBG1 or ACSBG2. MetaNetX MNXR97681.
- H2O + NAD + CoA + FAD + Octanoyl-CoA => Hydrogen Ion + NADH + Acetyl-CoA + FADH + Hexanoyl-CoA in the mitochondrion. "Fatty Acid Beta Oxidation (C8->C6), Mitochondrial", encoded by ACADM and ECHS1 and HADH and ACAA2.
- Hexanoyl-CoA [mitochondrion] => Hexanoyl-CoA [cytosol]. Transport of Hexanoyl Coenzyme A (N-C6:0CoA) from Mitochondria into Cytosol, encoded by DBI.
- H2O + Hexanoyl-CoA => Hydrogen Ion + CoA + Caproate (6:0) in the cytosol. Formation of Hexanoic Acid, no gene assigned.
- Hydrogen Ion + Gamma-linolenoyl-CoA + Malonyl-CoA => CO2 + CoA + 3-Oxo-Dihomo-Gama-Linolenoyl Coenzyme A in the cytosol. RE3103, encoded by ELOVL4 or ELOVL6 or ELOVL5 or ELOVL2. MetaNetX MNXR103788.
- Hydrogen Ion + NADPH + "Trans-2-Cis,Cis,Cis-8,11,14-Eicosatetraenoyl Coenzyme A" <=> NADP + "8Z,11Z,14Z-eicosatrienoyl-CoA" in the cytosol. RE3104, no gene assigned. MetaNetX MNXR103789.
- Hydrogen Ion + NADPH + "2-Trans-7,10,13,16,19-All-Cis-Docosahexaenoyl Coenzyme A" <=> NADP + Clupanodonyl CoA in the cytosol. RE3119, no gene assigned. MetaNetX MNXR103796.
- Hydrogen Ion + "(5Z,8Z,11Z,14Z,17Z)-Icosapentaenoyl-CoA" + Malonyl-CoA => CO2 + CoA + "3-Oxo-Docosa-7,10,13,16,19-All-Cis-Pentaenoyl Coenzyme A" in the cytosol. RE3120, encoded by ELOVL4 or ELOVL6 or ELOVL5 or ELOVL2. MetaNetX MNXR103797.
- Hydrogen Ion + NADPH + "3-Oxo-Docosa-7,10,13,16,19-All-Cis-Pentaenoyl Coenzyme A" <=> NADP + "3(S)-Hydroxy-Docosa-7,10,13,16,19-All-Cis-Pentaenoyl Coenzyme A" in the cytosol. RE3121, no gene assigned. MetaNetX MNXR103798.
- "3(S)-Hydroxy-Docosa-7,10,13,16,19-All-Cis-Pentaenoyl Coenzyme A" <=> H2O + "2-Trans-7,10,13,16,19-All-Cis-Docosahexaenoyl Coenzyme A" in the cytosol. RE3122, no gene assigned. MetaNetX MNXR103799.
- Hydrogen Ion + Linoleoyl-CoA + Malonyl-CoA => CO2 + CoA + "3-Oxoeicosa-Cis,Cis-11,14-Dienoyl Coenzyme A" in the cytosol. RE3161, encoded by ELOVL4 or ELOVL6 or ELOVL5 or ELOVL2. MetaNetX MNXR103812.
- Hydrogen Ion + NADPH + "3-Oxoeicosa-Cis,Cis-11,14-Dienoyl Coenzyme A" <=> NADP + "(3S)-Hydroxy-Eicosa-Cis,Cis-11,14-Dienoyl Coenzyme A" in the cytosol. RE3162, no gene assigned. MetaNetX MNXR103813.
- "(3S)-Hydroxy-Eicosa-Cis,Cis-11,14-Dienoyl Coenzyme A" <=> H2O + "Trans,Cis,Cis-2,11,14-Eicosatrienoyl Coenzyme A" in the cytosol. RE3163, no gene assigned. MetaNetX MNXR103814.
- Hydrogen Ion + NADPH + "Trans,Cis,Cis-2,11,14-Eicosatrienoyl Coenzyme A" <=> NADP + "(11Z,14Z)-Icosadienoyl Coenzyme A" in the cytosol. RE3164, no gene assigned. MetaNetX MNXR103815.
- H2O + "(11Z,14Z)-Icosadienoyl Coenzyme A" => Hydrogen Ion + CoA + Eicosadienoic acid in the cytosol. "Acylcoa Hydrolase, Cis, Cis-11, 14-Eicosadienoyl Coenzyme A", no gene assigned.
- H2O + "Trans,Cis,Cis-2,11,14-Eicosatrienoyl Coenzyme A" => Hydrogen Ion + CoA + "Trans,Cis,Cis-2,11,14-Eicosatrienoic Acid" in the cytosol. "Hydrolysis of Trans, Cis, Cis-2, 11, 14-Eicosatrienoyl Coenzyme A to Trans, Cis, Cis-2, 11, 14-Eicosatrienoic Acid", encoded by ACOT1 or ACOT7 or ACOT11 or ACOT13.
- Oxygen + H2O + CoA + NAD + Octanoyl-CoA => Hydrogen peroxide + Acetyl-CoA + Hydrogen Ion + NADH + Hexanoyl-CoA in the peroxisome. "Fatty Acid Beta Oxidation (C8->C6), Peroxisomal", encoded by ACOX1 and EHHADH and HSD17B4 and ACAA1.
- L-Carnitine + Acetyl-CoA <=> CoA + L-Acetylcarnitine in the peroxisome. "Carnitine O-Acetyltransferase, Reverse Direction, Peroxisomal" (EC 2.3.1.7), encoded by CRAT. KEGG R02396; MetaNetX MNXR96926.
- CoA + Hydrogen Ion + Arachidonic acid => H2O + Arachidonyl-CoA in the peroxisome. Palmitoyl Coenzyme A Hydrolase, encoded by ACOT7 or ACOT2 or PPT1 or ACOT4 or ACOT1 or PPT2. MetaNetX MNXR105320.
- Acetyl-CoA + ATP + Hydrogen carbonate => Hydrogen Ion + ADP + Phosphate + Malonyl-CoA in the cytosol. Acetyl Coenzyme A Carboxylase (EC 6.4.1.2), encoded by ACACB. KEGG R00742; MetaNetX MNXR95219.
- H2O + Elaidic acid => Hydrogen Ion + CoA + Elaidic acid in the cytosol. Palmitoyl Coenzyme A Hydrolase (EC 3.1.2.2), encoded by ACOT7 or ACOT2 or BAAT or ACOT4 or ACOT1 or ACOT6 or LOC344967.
- ATP + CoA + Elaidic acid => Pyrophosphate + AMP + trans-Octadec-2-enoyl-CoA in the cytosol. Fatty-Acid- Coenzyme A Ligase, encoded by ACSL1. MetaNetX MNXR99171.
- H2O + "(6Z,9Z)-Octadecadienoyl Coenzyme A" => Hydrogen Ion + CoA + Linoelaidic Acid (All Trans C18:2) in the cytosol. Palmitoyl Coenzyme A Hydrolase (EC 3.1.2.2), encoded by ACOT7 or ACOT2 or BAAT or ACOT4 or ACOT1 or ACOT6 or LOC344967.
- H2O + "(5Z,8Z,11Z,14Z,17Z)-Icosapentaenoyl-CoA" => Hydrogen Ion + CoA + Eicosapentaenoic acid in the cytosol. Palmitoyl Coenzyme A Hydrolase (EC 3.1.2.2), encoded by ACOT7 or ACOT2 or BAAT or ACOT4 or ACOT1 or ACOT6 or LOC344967.
- H2O + Arachidonyl-CoA => Hydrogen Ion + CoA + Arachidonic acid in the cytosol. Palmitoyl Coenzyme A Hydrolase (EC 3.1.2.2), encoded by ACOT7 or ACOT2 or BAAT or ACOT4 or ACOT1 or ACOT6 or LOC344967.
- FAD + Palmityl-CoA => FADH + (2E)-Hexadecenoyl-CoA in the mitochondrion. Medium-Chain Acyl Coenzyme A Dehydrogenase (EC 1.3.8.7, 1.3.8.8, 1.3.8.9, 1.3.99.-), encoded by ACADVL or ACADL or ACADM or ACAD9.
- FAD + Octanoyl-CoA => FADH + (2E)-Octenoyl-CoA in the mitochondrion. Medium-Chain Acyl Coenzyme A Dehydrogenase (EC 1.3.8.7, 1.3.99.-), encoded by ACADM or ACAD9.
- 6 H2O + 6 NAD + 6 CoA + 5 FAD + 9E-Tetradecenoyl Coenzyme A => 6 Hydrogen Ion + 6 NADH + 7 Acetyl-CoA + 5 FADH in the mitochondrion. Enoyl Coenzyme A Hydratase (EC 4.2.1.17, 1.1.1.35, 1.1.1.211, 1.3.8.7, 1.3.8.8, 1.3.8.9, 2.3.1.16), encoded by ACAA1 or HSD17B10 or ACADVL or HADHA or ACADL or ACADM or ECHS1 or HADHB or HADH or ACAA2 or ACAD9.
- ATP + CoA + Pristanic acid => Pyrophosphate + AMP + Pristanoyl Coenzyme A in the cytosol. Fatty-Acid- Coenzyme A Ligase, encoded by SLC27A2. MetaNetX MNXR99180.
- ATP + CoA + Phytanic acid => Pyrophosphate + AMP + Phytanoyl Coenzyme A in the cytosol. Fatty-Acid- Coenzyme A Ligase (EC 6.2.1.24), encoded by SLC27A2. MetaNetX MNXR99186.
- ATP + CoA + Caprylic acid => Pyrophosphate + AMP + Octanoyl-CoA in the cytosol. Fatty-Acid- Coenzyme A Ligase (Octanoate) (EC 6.2.1.2), encoded by ACSL3 or ACSL3.
- H2O + Formyl-CoA => Hydrogen Ion + CoA + Formic acid in the cytosol. Formyl Coenzyme A Hydrolase (EC 3.1.2.10), no gene assigned.
- ATP [cytosol] + CoA [cytosol] + Vaccenic acid [extracellular space] => Pyrophosphate [cytosol] + AMP [cytosol] + 11-Octadecenoyl Coenzyme A [cytosol]. Uptake of Vaccenic Acid, encoded by SLC27A1 or SLC27A2 or SLC27A3 or SLC27A4 or SLC27A5 or SLC27A6.
- 8 H2O + 8 NAD + 8 CoA + 5 FAD + Alpha-Linolenoyl-CoA => 8 Hydrogen Ion + 8 NADH + 9 Acetyl-CoA + 5 FADH in the mitochondrion. Enoyl Coenzyme A Hydratase (EC 4.2.1.17, 1.1.1.35, 1.1.1.211, 1.3.8.7, 1.3.8.8, 1.3.8.9, 2.3.1.16), encoded by ACAA1 or HSD17B10 or ACADVL or HADHA or ACADL or ACADM or ECHS1 or HADHB or HADH or ACAA2 or ACAD9.
- H2O + Pristanoyl Coenzyme A => CoA + Hydrogen Ion + Pristanic acid in the peroxisome. Peroxisomal Acyl Coenzyme A Thioesterase, encoded by ACOT2. MetaNetX MNXR103327.
- CoA + Pristanic acid + ATP => Pyrophosphate + Pristanoyl Coenzyme A + AMP in the peroxisome. "Fatty Acid Activation (C15), Peroxisomal", encoded by SLC27A2. MetaNetX MNXR99180.
- H2O + Phytanoyl Coenzyme A => CoA + Hydrogen Ion + Phytanic acid in the peroxisome. Peroxisomal Acyl Coenzyme A Thioesterase, encoded by ACOT2. MetaNetX MNXR103328.
- CoA + Phytanic acid + ATP => Pyrophosphate + Phytanoyl Coenzyme A + AMP in the peroxisome. "Fatty Acid Activation (C16Br), Peroxisomal" (EC 6.2.1.24), encoded by SLC27A2. MetaNetX MNXR99186.
- Oxygen + Oxoglutaric acid + Phytanoyl Coenzyme A => CO2 + 2-Hydroxyphytanoyl Coenzyme A + Succinic acid in the peroxisome. "Phytanoyl Coenzyme A Dioxygenase, Peroxisomal" (EC 1.14.11.18), encoded by PHYH. MetaNetX MNXR102651.
- H2O + NADP + 2-Hydroxyphytanoyl Coenzyme A => 2 Hydrogen Ion + NADPH + Pristanic acid + Formyl-CoA in the peroxisome. "Fatty Acid Alpha Oxidation (2-Hydroxyphytanoyl Coenzyme A) (NADP), Peroxisomal", encoded by HACL1 and ALDH3A2. MetaNetX MNXR99292.

Genes: ACACB, CRAT, ACSL1, ACSM1, ACADS, ACADM, LIPC, MLYCD, ACOT2, ACOT7, PPT1, ACOT4, ACOT1, PPT2, PECR, MECR, GGT5, GGT1, GGTLC1, GGT2P, LOC102724197, GGT7, GGT6, GGTLC2, ACSL4, ACSL3, ACSBG2, SLC27A2, ACSL6, ACSL5, ELOVL4, ELOVL6, ELOVL5, ELOVL2, SLC27A1, SLC27A3, SLC27A4, SLC27A5, SLC27A6, ACSBG1, ECHS1, HADH, ACAA2, ACOX1, EHHADH, HSD17B4, ACAA1, DBI, ACOT11, ACOT13, BAAT, ACOT6, LOC344967, CPT1A, CPT1C, CPT1B, ACADVL, ACADL, ACAD9, HSD17B10, HADHA, HADHB, PHYH, HACL1, ALDH3A2